AGORA2 Staphylococcus aureus M0055: Tyrosine metabolism
Organism: Staphylococcus aureus M0055
3 reactions and 4 genes.

1. prephenate dehydrogenase (PPND), EC 1.3.1.12
   NAD+ + Prephenate -> 3-(4-hydroxyphenyl)pyruvate + CO2 + NADH  (cytosol)
   Genes: 1158508.3.1227_15.peg

2. Tyrosine Transaminase (TYRTA), EC 2.6.1.1, 2.6.1.5, 2.6.1.57, 2.6.1.9
   2-Oxoglutarate + L-tyrosine <-> 3-(4-hydroxyphenyl)pyruvate + L-glutamate  (cytosol)
   Genes: 1158508.3.1857_21.peg or 1158508.3.634_17.peg

3. PrephenateNADP+ oxidoreductase(decarboxylating) (PPND2), EC 1.3.1.13
   NADP+ + Prephenate -> 3-(4-hydroxyphenyl)pyruvate + CO2 + NADPH  (cytosol)
   Genes: UEW_RS09710